Drug metabolism - cytochrome P450 in [Ruminococcus] sp. 2789STDY5608794 & sp. 2789STDY5834890 / Firmicutes bacterium CAG:56 (metagenomic species pangenome msp_0164)
Subsystem of Gut microbiome atlas model msp_0164, a genome-scale metabolic model of [Ruminococcus] sp. 2789STDY5608794 & sp. 2789STDY5834890 / Firmicutes bacterium CAG:56 (metagenomic species pangenome msp_0164). It holds 3 reactions.
The model file names no subsystems; reactions are grouped by the subsystem or pathway that their identifiers have in BiGG, VMH, KEGG or MetaCyc, so a group may be only a fragment of its pathway.

1. alcophosphamide:NAD+ oxidoreductase, EC 1.1.1.1
   NADH + H+ + Aldophosphamide ⇌ NAD + Alcophosphamide  (cytosol)

2. 2-phenyl-1,3-propanediol monocarbamate:NAD+ oxidoreductase, EC 1.1.1.1
   NADH + H+ + 3-Carbamoyl-2-phenylpropionaldehyde → NAD + 2-Phenyl-1,3-propanediol monocarbamate  (cytosol)

3. 4-hydroxy-5-phenyltetrahydro-1,3-oxazin-2-one:NAD+ oxidoreductase, EC 1.1.1.1
   NADH + H+ + 5-Phenyl-1,3-oxazinane-2,4-dione → NAD + 4-Hydroxy-5-phenyltetrahydro-1,3-oxazin-2-one  (cytosol)